KBase model GCF_000970305.1: Cofactor and Prosthetic Group Biosynthesis
Organism: Methanosarcina barkeri 3
5 reactions and 4 genes.
The model file names no subsystems; reactions are grouped by the subsystem or pathway that their identifiers have in BiGG, VMH, KEGG or MetaCyc, so a group may be only a fragment of its pathway.

1. thiazole phosphate synthesis (rxn09310_c0)
   ATP + L-Tyrosine + L-Cysteine + 1-deoxy-D-xylulose5-phosphate -> H2O + CO2 + PPi + AMP + L-Alanine + 2 H+ + 4-Methyl-5--2-phosphoethyl-thiazole + 4-Hydroxy-benzylalcohol  (cytosol)
   Genes: nifS [MSBR3_RS00370] and MSBR3_RS09320 and nifS [MSBR3_RS05255] and nifS [MSBR3_RS04570] and MSBR3_RS11375

2. Cobalt-precorrin-2 C(20)-methyltransferase (rxn04046_c0), EC 2.1.1.151
   S-Adenosyl-L-methionine + 2 H+ + Cobalt-precorrin 2 <-> S-Adenosyl-homocysteine + Cobalt-precorrin 3  (cytosol)
   Genes: MSBR3_RS16930

3. 4-amino-2-methyl-5-phosphomethylpyrimidine synthetase (rxn08131_c0)
   H2O + NAD + AIR -> NADH + 2 Formate + 4 H+ + 4-Amino-5-phosphomethyl-2-methylpyrimidine  (cytosol)

4. S-adenosylmethione:2-demethylmenaquinone methyltransferase (rxn10094_c0)
   S-Adenosyl-L-methionine + 2-Demethylmenaquinone 8 -> S-Adenosyl-homocysteine + H+ + Menaquinone 8  (cytosol)

5. protoporphyrinogen oxidase (anaerobic) (rxn09180_c0), EC 1.3.3.4
   3 Fumarate + ProtoporphyrinogenIX -> 3 Succinate + Protoporphyrin  (cytosol)

Genes: nifS, MSBR3_RS09320, MSBR3_RS11375, MSBR3_RS16930